Cardiolipin Biosynthesis CL(18:2(9Z,11Z)/18:2(9Z,11Z)/18:2(9Z,11Z)/18:2(9Z,11Z)) (SMP0656326)

Organism: Rattus norvegicus
Category: Metabolite Pathway / Metabolic
Propagated by homology from SMP0216539

Description:
Cardiolipin (CL) is an important component of the inner mitochondrial membrane where it constitutes about 20% of the total lipid composition. It is essential for the optimal function of numerous enzymes that are involved in mitochondrial energy metabolism (Wikipedia). Cardiolipin biosynthesis occurs mainly in the mitochondria, but there also exists an alternative synthesis route for CDP-diacylglycerol that takes place in the endoplasmic reticulum. This second route may supplement this pathway. All membrane-localized enzymes are coloured dark green in the image. First, dihydroxyacetone phosphate (or glycerone phosphate) from glycolysis is used by the cytosolic enzyme glycerol-3-phosphate dehydrogenase [NAD(+)] to synthesize sn-glycerol 3-phosphate. Second, the mitochondrial outer membrane enzyme glycerol-3-phosphate acyltransferase esterifies an acyl-group to the sn-1 position of sn-glycerol 3-phosphate to form 1-acyl-sn-glycerol 3-phosphate (lysophosphatidic acid or LPA). Third, the enzyme 1-acyl-sn-glycerol-3-phosphate acyltransferase converts LPA into phosphatidic acid (PA or 1,2-diacyl-sn-glycerol 3-phosphate) by esterifying an acyl-group to the sn-2 position of the glycerol backbone. PA is then transferred to the inner mitochondrial membrane to continue cardiolipin synthesis. Fourth, magnesium-dependent phosphatidate cytidylyltransferase catalyzes the conversion of PA into CDP-diacylglycerol. Fifth, CDP-diacylglycerol--glycerol-3-phosphate 3-phosphatidyltransferase synthesizes phosphatidylglycerophosphate (PGP). Sixth, phosphatidylglycerophosphatase and protein-tyrosine phosphatase dephosphorylates PGP to form phosphatidylglycerol (PG). Last, cardiolipin synthase catalyzes the synthesis of cardiolipin by transferring a phosphatidyl group from a second CDP-diacylglycerol to PG. It requires a divalent metal cation cofactor.

References:
PMID 15057822, PMID 22673903, PMID 15489334, PMID 15632090